AGORA2 Streptococcus pneumoniae GA56113: Arginine and proline metabolism
Organism: Streptococcus pneumoniae GA56113
14 reactions and 10 genes.

1. 5-deoxyadenosine nuclosidase (5DOAN)
   5-Deoxyadenosine + H2O → 5-deoxyribose + Adenine  (cytosol)

2. Adenosylmethionine Decarboxylase (ADMDC), EC 4.1.1.50
   S-Adenosyl-L-methionine + H+ → S-Adenosylmethioninamine + CO2  (cytosol)

3. Arginine deiminase (ARGDA), EC 3.5.3.6
   L-arginine + H2O → L-citrulline + Ammonium  (cytosol)
   Genes: CN22_RS13795

4. arginine decarboxylase (ARGDC), EC 4.1.1.19
   L-arginine + H+ → agmatinium(2+) + CO2  (cytosol)
   Genes: CN22_RS07835

5. Agmantine deiminase (AGMD), EC 3.5.3.12
   agmatinium(2+) + H2O → N-Carbamoylputrescine + Ammonium  (cytosol)
   Genes: CN22_RS07865

6. Carbamate kinase (CBMKr), EC 2.7.2.2
   ATP + CO2 + Ammonium ⇌ ADP + Carbamoyl phosphate + 2 H+  (cytosol)
   Genes: CN22_RS13805

7. L-Erythro-4-Hydroxyglutamate:2-Oxoglutarate Aminotransferase (EHGLAT), EC 2.6.1.1
   2-Oxoglutarate + erythro-4-hydroxy-L-glutamate(1-) → 4-hydroxy-2-oxoglutarate(2-) + L-glutamate  (cytosol)
   Genes: CN22_RS10585

8. 2-dehydro-3-deoxy-phosphogluconate aldolase (DDPGA), EC 4.1.2.14
   4-hydroxy-2-oxoglutarate(2-) ⇌ glyoxylate + Pyruvate  (cytosol)
   Genes: CN22_RS05070 and CN22_RS05070

9. glutamate 5-kinase (GLU5K), EC 2.7.2.11
   ATP + L-glutamate → ADP + L-Glutamate 5-phosphate  (cytosol)
   Genes: 1105116.3.936.peg

10. Glutamate-5-semialdehyde dehydrogenase, reversible (G5SDr), EC 1.2.1.41
   L-Glutamate 5-phosphate + H+ + NADPH ⇌ L-Glutamate 5-semialdehyde + NADP+ + phosphate  (cytosol)
   Genes: 1105116.3.937.peg

11. methylthioadenosine nucleosidase (MTAN), EC 3.2.2.16
   5-Methylthioadenosine + H2O → 5-Methylthio-D-ribose + Adenine  (cytosol)
   Genes: CN22_RS08210 and CN22_RS08210

12. ornithine transaminase (ORNTA), EC 2.6.1.13
   2-Oxoglutarate + Ornithine → L-Glutamate 5-semialdehyde + L-glutamate  (cytosol)

13. L-ProlineNADP+ 5-oxidoreductase (P5CRyr), EC 1.5.1.2
   NADP+ + L-proline ⇌ 1-Pyrroline-5-carboxylate + 2 H+ + NADPH  (cytosol)
   Genes: CN22_RS07925

14. L-ProlineNAD+ 5-Oxidoreductase (PRO1x), EC 1.5.1.2, 1.5.99.8
   NAD+ + L-proline → 1-Pyrroline-5-carboxylate + 2 H+ + NADH  (cytosol)
   Genes: CN22_RS07925

Genes: CN22_RS07865, CN22_RS13795, CN22_RS07835, CN22_RS13805, CN22_RS05070, CN22_RS10585, 1105116.3.937.peg, 1105116.3.936.peg, CN22_RS08210, CN22_RS07925